One subsystem of Path2Models BMID000000140720, a genome-scale metabolic model of Mycobacterium bovis (strain BCG / Pasteur 1173P2): 23 reactions and 77 genes.
The model assigns no subsystems; reactions are grouped by the KEGG pathway of their KEGG reaction, so a group may be only a fragment of its pathway. Arrows are two-way because the pipeline did not curate directions.

1. (S)-3-Hydroxybutanoyl-CoA hydro-lyase, EC 4.2.1.-, 4.2.1.116, 4.2.1.17, 4.2.1.55
   H2O + crotonoyl-CoA(4-) <=> (S)-3-hydroxybutanoyl-CoA(4-)  (intracellular)
   Genes: BCG_0495c or BCG_0679c or BCG_0722 or BCG_0724 or BCG_0912 or BCG_0957 or BCG_1025c or BCG_1128c or BCG_1129c or BCG_1203c or BCG_1204c or BCG_1533 or BCG_1974c or BCG_2504 or BCG_2692 or BCG_2851 or BCG_3063c or BCG_3445 or BCG_3579 or BCG_3614 or BCG_3836 or MetaCyc_GJW7_1218_MONOMER

2. (S)-3-Hydroxybutanoyl-CoA:NAD+ oxidoreductase, EC 1.1.1.157, 1.1.1.211, 1.1.1.35
   H(+) + NADH(2-) + acetoacetyl-CoA(4-) <=> (S)-3-hydroxybutanoyl-CoA(4-) + NAD(+)  (intracellular)
   Genes: BCG_0912 or BCG_0508 or BCG_1754

3. (S)-3-Hydroxybutanoyl-CoA 3-epimerase, EC 5.1.2.3
   (R)-3-hydroxybutanoyl-CoA(4-) <=> (S)-3-hydroxybutanoyl-CoA(4-)  (intracellular)
   Genes: BCG_0912

4. (S)-3-Hydroxybutanoyl-CoA:NADP+ oxidoreductase, EC 1.1.1.157, 1.1.1.35
   H(+) + acetoacetyl-CoA(4-) + NADPH <=> (S)-3-hydroxybutanoyl-CoA(4-) + NADP(+)  (intracellular)
   Genes: BCG_0508 or BCG_1754 or BCG_0912

5. Succinate-semialdehyde:NADP+ oxidoreductase, EC 1.2.1.16, 1.2.1.79
   2 H(+) + succinate(2-) + NADPH <=> 4-oxobutanoate + H2O + NADP(+)  (intracellular)
   Genes: BCG_0271c or BCG_1770 or MetaCyc_GJW7_275_MONOMER or MetaCyc_GJW7_1797_MONOMER

6. R03545, EC 1.1.1.-
   H(+) + butanal + NADPH <=> butan-1-ol + NADP(+)  (intracellular)

7. R03544, EC 1.1.1.-
   H(+) + NADH(2-) + butanal <=> butan-1-ol + NAD(+)  (intracellular)

8. Succinate-semialdehyde:NAD+ oxidoreductase, EC 1.2.1.16, 1.2.1.24
   2 H(+) + NADH(2-) + succinate(2-) <=> 4-oxobutanoate + H2O + NAD(+)  (intracellular)
   Genes: BCG_0271c or BCG_1770

9. butanal:NAD+ oxidoreductase (CoA-acylating), EC 1.2.1.10, 1.2.1.57
   H(+) + NADH(2-) + butanoyl-CoA <=> butanal + CoA + NAD(+)  (intracellular)
   Genes: BCG_3599c

10. butanal:NADP+ oxidoreductase (CoA-acylating), EC 1.2.1.10, 1.2.1.57
   H(+) + butanoyl-CoA + NADPH <=> butanal + CoA + NADP(+)  (intracellular)

11. Butanoyl-CoA:(acceptor) 2,3-oxidoreductase, EC 1.3.1.44, 1.3.8.1, 1.3.99.2
   H(+) + NADH(2-) + crotonoyl-CoA(4-) <=> butanoyl-CoA + NAD(+)  (intracellular)
   Genes: BCG_0165c or BCG_0190c or BCG_0268 or BCG_1029c or BCG_3163

12. Butanoyl-CoA:oxygen 2-oxidoreductase, EC 1.3.3.6, 1.3.8.1, 1.3.8.7, 1.3.99.-, 1.3.99.2, 1.3.99.3
   H(+) + crotonoyl-CoA(4-) + FADH2 <=> H(+) + butanoyl-CoA + FAD  (intracellular)
   Genes: BCG_0165c or BCG_0190c or BCG_0268 or BCG_1029c or BCG_3163

13. Butanoyl-CoA:acetate CoA-transferase, EC 2.8.3.8
   acetyl-CoA(4-) + butyrate <=> butanoyl-CoA + acetate  (intracellular)
   Genes: MetaCyc_GJW7_2557_MONOMER

14. 4-aminobutanoate:2-oxoglutarate aminotransferase, EC 2.6.1.19
   4-oxobutanoate + L-glutamate <=> 4-aminobutanoate + 2-oxoglutarate  (intracellular)
   Genes: BCG_2612 or MetaCyc_GJW7_2648_MONOMER

15. L-glutamate 1-carboxy-lyase (4-aminobutanoate-forming), EC 4.1.1.15, 4.1.1.19
   H(+) + L-glutamate <=> CO(2) + 4-aminobutanoate  (intracellular)
   Genes: BCG_3498c or MetaCyc_GJW7_3541_MONOMER

16. 4-aminobutyrate transaminase (pyruvate dependent), EC 2.6.1.-, 2.6.1.96
   4-oxobutanoate + L-alanine zwitterion <=> 4-aminobutanoate + pyruvate  (intracellular)
   Genes: BCG_2612

17. pyruvate:pyruvate acetaldehydetransferase (decarboxylating), EC 2.2.1.6, 4.1.3.18
   H(+) + 2 pyruvate <=> CO(2) + 2-acetyllactate  (intracellular)
   Genes: BCG_1855 or BCG_3024c or BCG_3025c or BCG_3535c or BCG_3573c or MetaCyc_GJW7_3066_MONOMER or MetaCyc_GJW7_3067_MONOMER or MetaCyc_GJW7_3578_MONOMER

18. pyruvate:ferredoxin 2-oxidoreductase (CoA-acetylating), EC 1.2.7.-, 1.2.7.1
   H(+) + CO(2) + reduced ferredoxin + acetyl-CoA(4-) <=> CoA + oxidized ferredoxin + pyruvate  (intracellular)
   Genes: BCG_0502 or BCG_0848c or BCG_0895 or BCG_2258 or BCG_2515c or BCG_2516c or BCG_2517c or BCG_3368c

19. Acetyl-CoA:formate C-acetyltransferase, EC 1.97.1.4, 2.3.1.54
   CoA + pyruvate <=> acetyl-CoA(4-) + formate  (intracellular)
   Genes: BCG_0502 or BCG_0848c or BCG_0895 or BCG_2258 or BCG_2515c or BCG_2516c or BCG_2517c or BCG_3368c

20. Acetyl-CoA:acetyl-CoA C-acetyltransferase, EC 2.3.1.16, 2.3.1.9
   CoA + acetoacetyl-CoA(4-) <=> 2 acetyl-CoA(4-)  (intracellular)
   Genes: BCG_0281 or BCG_0911 or BCG_0966c or BCG_1132c or BCG_1197 or BCG_1385 or BCG_1903 or BCG_3587 or BCG_3610 or BCG_3620c

21. succinyl-CoA:acetoacetate CoA-transferase, EC 2.8.3.5
   acetoacetate + succinyl-CoA(5-) <=> acetoacetyl-CoA(4-) + succinate(2-)  (intracellular)
   Genes: BCG_2523c or BCG_2524c

22. Succinate:ubiquinone oxidoreductase, EC 1.3.5.1
   succinate(2-) + Ubiquinone <=> Ubiquinol + fumarate(2-)  (intracellular)
   Genes: BCG_0285c or BCG_0286c or BCG_1604 or BCG_1605 or BCG_1606 or BCG_3382 or BCG_3383 or BCG_3384 or BCG_3385

23. (3R)-3-Hydroxybutanoyl-CoA hydro-lyase, EC 1.1.1.36, 4.2.1.55
   H2O + crotonoyl-CoA(4-) <=> (R)-3-hydroxybutanoyl-CoA(4-)  (intracellular)
   Genes: MetaCyc_GJW7_1148_MONOMER

Subsystem: Butanoate metabolism